One subsystem of AGORA2 Helicobacter pylori Shi417, a genome-scale metabolic model of Helicobacter pylori Shi417, version 2.01: 4 reactions and 2 genes.
Reactions are grouped by the subsystem they have in other AGORA2 strains.

- Coniferaldehyde + H2O + NADP+ <=> Ferulate + 2 H+ + NADPH in the cytoplasm. Coniferyl aldehyde:NADP oxidoreductase, encoded by WP_000418275.1 or HPSH417_RS01165.
- Coniferaldehyde + H2O + NAD+ <=> Ferulate + 2 H+ + NADH in the cytoplasm. Coniferyl aldehyde:NAD oxidoreductase, encoded by WP_000418275.1 or HPSH417_RS01165.
- H2O + NADP+ + Sinapaldehyde <=> 2 H+ + NADPH + Sinapate in the cytoplasm. sinapoyl aldehyde:NADP oxidoreductase, encoded by HPSH417_RS01165 or WP_000418275.1.
- H2O + NAD+ + Sinapaldehyde <=> 2 H+ + NADH + Sinapate in the cytoplasm. sinapoyl aldehyde:NAD oxidoreductase, encoded by HPSH417_RS01165 or WP_000418275.1.

Subsystem: Phenylpropanoid biosynthesis